AGORA2 Aeromonas hydrophila SNUFPC A8: Exchange/demand reaction
Organism: Aeromonas hydrophila SNUFPC A8
183 reactions and 112 genes.

- ATP + Water -> ADP + proton + hydrogenphosphate in the cytosol. Demand for ATP, Cytosolic, no gene assigned.
- -> DNA replication in the cytosol. DNA replication, encoded by AH8_RS0119900 and unknown gene and AH8_RS0104065 and (AH8_RS0118715 or WP_017410634.1) and (WP_017410129.1 or AH8_RS0114965) and AH8_RS0103890 and AH8_RS0103900 and AH8_RS0111815 and AH8_RS0116710 and AH8_RS0110535 and AH8_RS0110530 and unknown gene and (AH8_RS0117540 or WP_016348869.1 or WP_017409348.1) and AH8_RS0117975 and AH8_RS0116705 and AH8_RS0108535 and (WP_005307141.1 or AH8_RS0117525) and AH8_RS0102695 and AH8_RS0117530 and unknown gene and (AH8_RS0107795 or WP_017409144.1) and AH8_RS0102910 and unknown gene.
- -> Protein biosynthesis in the cytosol. Protein biosynthesis, encoded by AH8_RS0118490 and AH8_RS0108525 and unknown gene and AH8_RS0112620 and AH8_RS0118510 and AH8_RS0118440 and AH8_RS0116270 and AH8_RS0114925 and (AH8_RS0117740 or AH8_RS0108195) and AH8_RS0106940 and AH8_RS0107180 and AH8_RS0109550 and AH8_RS0118480 and AH8_RS0118495 and AH8_RS0107030 and AH8_RS0118475 and AH8_RS0114295 and AH8_RS0118435 and AH8_RS0120245 and AH8_RS0112195 and (AH8_RS0106490 or AH8_RS0107860) and AH8_RS0112670 and AH8_RS0120240 and AH8_RS0118530 and AH8_RS0118520 and AH8_RS0122755 and AH8_RS0109125 and AH8_RS0117505 and AH8_RS0104145 and unknown genes and AH8_RS0109555 and AH8_RS0107170 and AH8_RS0107015 and AH8_RS0118550 and AH8_RS0114930 and AH8_RS0111545 and AH8_RS0118485 and (AH8_RS0111820 or AH8_RS0111335) and AH8_RS0102860 and AH8_RS0123160 and unknown gene and AH8_RS0118445 and (WP_043146286.1 or AH8_RS0120835 or AH8_RS23970) and AH8_RS0108780 and AH8_RS0102795 and AH8_RS0103995 and AH8_RS0114945 and AH8_RS0118450 and (AH8_RS0118150 or WP_017410577.1) and AH8_RS0118455 and AH8_RS0118505 and AH8_RS0122085 and AH8_RS0118470 and unknown gene and AH8_RS0118500 and AH8_RS0112615 and AH8_RS0118535 and AH8_RS0118465 and AH8_RS0118420 and unknown gene and AH8_RS0112730 and unknown gene and AH8_RS0114920 and AH8_RS0118430 and AH8_RS0107175 and AH8_RS0106955 and AH8_RS0118425 and unknown gene and AH8_RS0111340 and AH8_RS0118540 and AH8_RS0112610 and unknown gene and AH8_RS0115575 and AH8_RS0114935 and AH8_RS0122925 and AH8_RS0118460.
- -> RNA transcription in the cytosol. RNA transcription, encoded by (WP_011704749.1 or AH8_RS0118885) and unknown gene and AH8_RS0106950 and (AH8_RS0117500 or WP_016352406.1) and (WP_011704782.1 or AH8_RS0118710) and AH8_RS0111295 and AH8_RS0118545 and AH8_RS0112630 and AH8_RS0108800 and unknown genes and AH8_RS0112625 and AH8_RS0110385.
Boundary reactions, cytosol, leaves the system: 4-Hydroxy-benzyl alcohol; 5-deoxyribose; 5-Methylthio-D-ribose; S-Adenosyl-4-methylthio-2-oxobutanoate; Hydroquinone; Sodium; Biotin; 5-Deoxyadenosine; KDO(2)-lipid IV(A) with laurate; [ThiS protein].
Boundary reactions, cytosol, both ways: 4,5-dihydroxy-2,3-pentanedione; Produced biomass; Sulfur; Thiocarboxy-[ThiS protein].
Boundary reactions, extracellular space, both ways: 1,5-Diaminopentane; 2-Demethylmenaquinone 8; 2-Hydroxyphenylacetate; L-dopa; 5-Fluorouracil; chenodeoxycholate; Acetate; Acetaldehyde; N-acetyl-D-glucosamine; (R)-Acetoin; Adenine; Adenosine; Adenosylcobalamin; L-alanine; L-alanyl-L-aspartate; L-alanyl-L-glutamine; L-alanyl-L-glutamate; L-alanylglycine; L-alanyl-L-histidine; L-alanyl-L-leucine; L-alanyl-L-threonine; L-arabinose; Arbutin; L-arginine; Arsenobetaine; L-aspartate; Biotin; calcium(2+); Cob(I)alamin; Cob(II)alamin; Cadmium; L-cysteinylglycine; Choline; Cholate; Citrate; Chloride; Carbon dioxide; Co2+; Cu2+; Cytidine; 2-deoxyadenosine; deoxycholic acid; Deoxycytidine; Gemcitabine; 2,2-Difluorodeoxyuridine; glycochenodeoxycholate; Deoxyguanosine; Deoxyinosine; Dopamine; 2-deoxy-D-ribose; Deoxyuridine; Ethanol; 5-Fluorocytosine; Fe2+; Fe3+; Ferrichrome; Formate; D-Fructose; L-Fucose 1-phosphate; Fumarate; D-Glucose 6-phosphate; D-Galactose; galactitol; D-Glucosamine; glycolaldehyde; glycocholate; D-glucose; L-glutamine; L-glutamate; Glycine; Glycyl-L-asparagine; Glycyl-L-aspartate; glycine betaine; Glycerol; Glycerol 3-phosphate; Gly-Cys; Glycyl-L-glutamine; Glycyl-L-glutamate; Glycylleucine; Glycyl-L-methionine; Glycylphenylalanine; Glycylproline; Glycyl-L-tyrosine; proton; Water; Hexadecanoate (n-C16:0); Hg2+; L-histidine; Hypoxanthine; L-isoleucine; Indole; Inosine; potassium; D-lactate; L-lactate; Lactulose; L-leucine; L-lysine; L-malate; Maltose; Maltohexaose; maltotriose; D-Mannose; D-Mannose 6-phosphate; mannotriose (beta-1,4); methanol; D-Methionine; L-methionine; L-methionyl-L-alanine; L-methionine-R-sulfoxide; L-Methionine Sulfoxide; magnesium; Mn2+; D-Mannitol; Menaquinone 8; Sodium; Ammonium; NMN; Nitrite; Nitrate; O2; octadecanoate (n-C18:0); Ornithine; Lead; p-Cresol; L-phenylalanine; Protoheme; hydrogenphosphate; Pimelate; (R)-Pantothenate; Diphosphate; Phenylpropanoate; L-proline; Putrescine; R406; R788 (Fostamatinib); D-ribose; Riboflavin; L-Rhamnose; Salicin; D-glucitol; L-serine; Siroheme; sulfate; Spermidine; Succinate; Sucrose; Taurine; taurocholate; taurochenodeoxycholate.
Boundary reactions, extracellular space, both ways: Taurodeoxycholic acid; Thiamin; Thymidine; trimethylamine; Trimethylamine N-oxide; Trehalose; L-tryptophan; thiosulfate(2-); tetradecanoate (n-C14:0); L-tyrosine; uracil; Uridine; L-valine; Xanthine; Zinc.

Genes: AH8_RS0119900, AH8_RS0104065, AH8_RS0118715, WP_017410634.1, WP_017410129.1, AH8_RS0114965, AH8_RS0103890, AH8_RS0103900, AH8_RS0111815, AH8_RS0116710, AH8_RS0110535, AH8_RS0110530, AH8_RS0117540, WP_016348869.1, WP_017409348.1, AH8_RS0117975, AH8_RS0116705, AH8_RS0108535, WP_005307141.1, AH8_RS0117525, AH8_RS0102695, AH8_RS0117530, AH8_RS0107795, WP_017409144.1, AH8_RS0102910, AH8_RS0118490, AH8_RS0108525, AH8_RS0112620, AH8_RS0118510, AH8_RS0118440, AH8_RS0116270, AH8_RS0114925, AH8_RS0117740, AH8_RS0108195, AH8_RS0106940, AH8_RS0107180, AH8_RS0109550, AH8_RS0118480, AH8_RS0118495, AH8_RS0107030, AH8_RS0118475, AH8_RS0114295, AH8_RS0118435, AH8_RS0120245, AH8_RS0112195, AH8_RS0106490, AH8_RS0107860, AH8_RS0112670, AH8_RS0120240, AH8_RS0118530, AH8_RS0118520, AH8_RS0122755, AH8_RS0109125, AH8_RS0117505, AH8_RS0104145, AH8_RS0109555, AH8_RS0107170, AH8_RS0107015, AH8_RS0118550, AH8_RS0114930, AH8_RS0111545, AH8_RS0118485, AH8_RS0111820, AH8_RS0111335, AH8_RS0102860, AH8_RS0123160, AH8_RS0118445, WP_043146286.1, AH8_RS0120835, AH8_RS23970, AH8_RS0108780, AH8_RS0102795, AH8_RS0103995, AH8_RS0114945, AH8_RS0118450, AH8_RS0118150, WP_017410577.1, AH8_RS0118455, AH8_RS0118505, AH8_RS0122085, AH8_RS0118470, AH8_RS0118500, AH8_RS0112615, AH8_RS0118535, AH8_RS0118465, AH8_RS0118420, AH8_RS0112730, AH8_RS0114920, AH8_RS0118430, AH8_RS0107175, AH8_RS0106955, AH8_RS0118425, AH8_RS0111340, AH8_RS0118540, AH8_RS0112610, AH8_RS0115575, AH8_RS0114935, AH8_RS0122925, AH8_RS0118460, WP_011704749.1, AH8_RS0118885, AH8_RS0106950, AH8_RS0117500, WP_016352406.1, WP_011704782.1, AH8_RS0118710, AH8_RS0111295, AH8_RS0118545, AH8_RS0112630, AH8_RS0108800, AH8_RS0112625, AH8_RS0110385